Path2Models BMID000000142450: Xylene degradation
Organism: Lactococcus garvieae (strain Lg2)
2 reactions and 2 genes.
The model assigns no subsystems; reactions are grouped by the KEGG pathway of their KEGG reaction, so a group may be only a fragment of its pathway. Arrows are two-way because the pipeline did not curate directions.

reaction | equation | compartment | EC | gene rule | PMID
MNXR353_i: acetaldehyde:NAD+ oxidoreductase (CoA-acetylating) | H(+) + NADH(2-) + acetyl-CoA(4-) ⇌ CoA + acetaldehyde + NAD(+) | intracellular | 1.2.1.10 | LCGL_1883 | -
MNXR30526_i: 2-Hydroxy-5-methyl-cis,cis-muconate 2-Oxo-5-methyl-cis-muconate isomerase | 2-Hydroxy-5-methyl-cis,cis-muconate ⇌ 5-methyl-2-oxo-3-hexene-1,6-dioate | intracellular | 5.3.2.- | LCGL_1591 | -

Genes: LCGL_1883, LCGL_1591